# De Novo Triacylglycerol Biosynthesis TG(i-24:0/13:0/a-17:0) (SMP0111701, PW112744)

Organism: Bos taurus
Category: Metabolite Pathway / Metabolic
Propagated by homology from SMP0042523

## Reactions and transport
1. NADH + Dihydroxyacetone phosphate + Hydrogen Ion => NAD + Glycerol 3-phosphate; catalysed by Glycerol-3-phosphate dehydrogenase [NAD(+)], cytoplasmic (GPD1)
2. Isotetracosanoyl-CoA + Glycerol 3-phosphate => Coenzyme A + LPA(i-24:0/0:0); catalysed by Dihydroxyacetone phosphate acyltransferase (GNPAT)
3. Transport: LPA(i-24:0/0:0) [Mitochondrial Outer Membrane] => LPA(i-24:0/0:0) [Endoplasmic Reticulum Membrane]
4. Tridecanoyl-CoA + LPA(i-24:0/0:0) => Coenzyme A + PA(i-24:0/13:0); catalysed by 1-acyl-sn-glycerol-3-phosphate acyltransferase alpha (AGPAT1)
5. Water + PA(i-24:0/13:0) => Phosphate + DG(i-24:0/13:0/0:0); catalysed by Lipin 1 (LPIN1)
6. Anteisoheptadecanoyl-CoA + DG(i-24:0/13:0/0:0) => Coenzyme A + TG(i-24:0/13:0/a-17:0); catalysed by Diacylglycerol O-acyltransferase 1 (DGAT1)

## Linked pathways
Glycolysis via Dihydroxyacetone phosphate

## Proteins
Glycerol-3-phosphate dehydrogenase [NAD(+)], cytoplasmic (GPD1, Q5EA88); Dihydroxyacetone phosphate acyltransferase (GNPAT, A4IF87); Lipin 1 (LPIN1, E1BPE8); Diacylglycerol O-acyltransferase 1 (DGAT1, Q8MK44); 1-acyl-sn-glycerol-3-phosphate acyltransferase alpha (AGPAT1, Q95JH2)

## Metabolites
Anteisoheptadecanoyl-CoA; Coenzyme A; DG(i-24:0/13:0/0:0); Dihydroxyacetone phosphate; Glycerol 3-phosphate; Hydrogen Ion; Isotetracosanoyl-CoA; LPA(i-24:0/0:0); NAD; NADH; PA(i-24:0/13:0); Phosphate; TG(i-24:0/13:0/a-17:0); Tridecanoyl-CoA; Water

## Summary
A triglyceride (TG, triacylglycerol, TAG, or triacylglyceride) is an ester derived from glycerol and three fatty acids. Triglycerides are the main constituents of body fat in humans and other animals, as well as vegetable fat. They are also present in the blood to enable the bidirectional transference of adipose fat and blood glucose from the liver, and are a major component of human skin oils (Wikipedia). De novo biosynthesis of triglycerides is also known as the phosphatidic acid pathway, and it is mainly associated with the liver and adipose tissue. All membrane-localized enzymes are coloured dark green in the image. First, dihydroxyacetone phosphate (or glycerone phosphate) from glycolysis is used by the cytosolic enzyme glycerol-3-phosphate dehydrogenase [NAD(+)] to synthesize sn-glycerol 3-phosphate. Second, the mitochondrial outer membrane enzyme glycerol-3-phosphate acyltransferase esterifies an acyl-group to the sn-1 position of sn-glycerol 3-phosphate to form 1-acyl-sn-glycerol 3-phosphate (lysophosphatidic acid or LPA). The next three steps are localized to the endoplasmic reticulum membrane. The enzyme 1-acyl-sn-glycerol-3-phosphate acyltransferase converts LPA into phosphatidic acid (1,2-diacyl-sn-glycerol 3-phosphate) by esterifying an acyl-group to the sn-2 position of the glycerol backbone. Next, magnesium-dependent phosphatidate phosphatase catalyzes the conversion of phosphatidic acid into diacylglycerol. Last, the enzyme diacylglycerol O-acyltransferase synthesizes triacylglycerol from diacylglycerol and a fatty acyl-CoA.

## References
PMID 8944226, PMID 16305752, PMID 11860120, PMID 19393038, PMID 11827942, PMID 12077321